Leaf187 (apachecolab/GEM-Generation-Pipeline): Exchange/demand reaction
Organism: an organism or community that the file does not name
232 reactions.

Boundary reactions, extracellular space, both ways: 1,5-Diaminopentane; 2,5-diketo-D-gluconate; 2 Hydroxymethyl phenol; N 2 methyl 3 5 dinitrophenyl 4 methyl 3 5 dinitroaniline; 2 methyl butanoic acid; 2-Phosphoglycolate; N N bis 3 5 dinitrotolyl amine; 3 AMP; 3 CMP; 3-Methylbutanoic acid; 3 UMP; 4-Amino-5-hydroxymethyl-2-methylpyrimidine; 4-Hydroxybenzaldehyde; 4-Hydroxybenzoate; 5-Dehydro-D-gluconate; 5'-deoxyribose; L-alanine-D-glutamate-meso-2,6-diaminoheptanedioate; Alpha L Arabinan; 4-aminobenzoate-glutamate; L Arabinitol; L Arabinitol; Acetate; Acetaldehyde; N-Acetyl-D-glucosamine; N-Acetyl-D-mannosamine; N-Acetylneuraminate; R Acetoin; Beta-Alanine; Ala L asp L; Ala L glu L; Ala-L-Thr-L; D-Alanine; L-Alanine; Ala-Gln; Ala-His; Ala-Leu; L-alanylglycine; N-Acetyl-D-glucosamine(anhydrous)N-Acetylmuramic acid; L-Arabinose; Arbutin; L-Arginine; L-Ascorbate; L-Asparagine; Arsenite; Arsenate; L-Aspartate; (R)-3-Hydroxybutanoate; Biotin; Butyrate (n-C4:0); Benzoate; Calcium; Cadmium; Cellulose (n=4 repeating units); Cellobiose; Cys Gly; Methanethiol; Choline; Choline sulfate; Chloride; CO_2; Cobalt; L-Carnitine; Copper; Cu+; Hydrogen cyanide; L-Cysteine; Cytidine; 2,3-dihydroxybenzoate; Diacetylchitobiose; Deoxycytidine; Dextrin; 4,5-dihydroxy-2,3-pentanedione; Diacetyl; Deoxyribose; Enterochelin; Ethanol; Iron (II); Iron (III); Fe(III)dicitrate; Ferrypyoverdine P putida KT2440 specific; Fe-enterobactin; Generic ferrioxamine-Fe-III; Ferroxamine minus Fe(3); Folate; Formate; D-Fructose; Sn-Glycero-3-phosphocholine; Glycerophosphoglycerol; Glycerophosphoserine; Beta D-Galactose; D-Galactose; Galactitol; D-Galacturonate; D-Glucosamine; D-Glucose; Alpha D-glucose; D Gluconate; D-Gluconate; D-Glucuronate; L-Glutamine; L-Glutamate; Gly asn L; Gly asp L; Gly-Cys; Glycine; Gly-Gln; Gly glu L; Gly-Leu; Gly-Met; Gly-Phe; Gly pro L C7H12N2O3; Gly-Tyr; D-Glyceraldehyde; Glycine betaine; Glycerol 3-phosphate; Glycerol; Glycolate; Glycine-glycine-glutamine tripeptide; Oxidized glutathione; Reduced glutathione; Guanine; Hydrogen; Hydrogen peroxide; H_2O; Hydrogen sulfide; H+; L-Histidine; Hydroquinone; Hypoxanthine; Indole 3 acetaldehyde; L-Isoleucine; Indole 3 acetate; Myo-Inositol; Isethionic acid; Iron bound extracellular staphyloferrin A; Iron bound extracellular staphyloferrin B; Potassium; Lactose; L-Leucine; Lipoate; L-Lysine; Lysine-glutamine-glycine tripeptide; Maltose; Maltoheptaose; Maltohexaose; Maltotriose; D-Mannose; Methanol; Met L ala L C8H16N2O3S; D-Methionine.
Boundary reactions, extracellular space, both ways: L-Methionine; L methionine R oxide; L Methionine S oxide; L-methionine-R-sulfoxide; L-Methionine Sulfoxide; Magnesium; S-Methyl-L-methionine; Manganese; D-Mannitol; Molybdate; Methanesulfonate; Sodium; Nicotinate; Ammonium; Nickel; Nitrite; Nitrate; O_2; Octadecenoate (n-C18:1); Ornithine; Oxalate; Phenylacetic acid; L-Phenylalanine; Protoheme; Phosphate; (R)-Pantothenate; Propionate (n-C3:0); Propanoyl phosphate; L-Proline; L-Prolinylglycine; Proline-histidine-glutamine tripeptide; Putrescine; Pyoverdine P putida specific; Pyruvate; Raffinose; D-Ribose; Riboflavin; L-Rhamnose; Sulfur; Salicin; D-Sorbitol; D-Serine; L-Serine; Serine-glutamine-glycine tripeptide; Sulfite; Sulfate; Spermidine; Staphyloferrin A; Staphyloferrin B; Sucrose; Taurine; Thiocyanate; Tagatose; Thiamin; L-Threonine; Thymine; Thymidine; 2 4 6 Trinitrotoluene; Toluene; Trehalose; L-Tryptophan; Thiosulfate; Tetracycline; L-Tyrosine; Uracil; Urate; Urea; Uridine; L-Valine; Xanthine; D-Xylose; Zinc; Succinate; Coniferol; Xylan.
Boundary reactions, cytosol, leaves the system: 2-Octaprenyl-6-hydroxyphenol; P-Cresol; 4-Hydroxy-benzyl alcohol; Heme O C49H56FeN4O5; Lipoate (protein bound); Molybdate; Siroheme.